One subsystem of AGORA 1.03 Bacillus cereus AH187 (F4810/72), a genome-scale metabolic model of Bacillus cereus AH187 (F4810/72): 15 reactions and 10 genes.

- Glyceraldehyde 3-phosphate + proton + pyruvate => carbon dioxide + 1-deoxy-D-xylulose 5-phosphate in the cytosol. 1-deoxy-D-xylulose 5-phosphate synthase (EC 2.2.1.7), encoded by 6666666.58844.peg.4467.
- 1-deoxy-D-xylulose 5-phosphate + proton + Nicotinamide adenine dinucleotide phosphate - reduced <=> 2-C-methyl-D-erythritol 4-phosphate + Nicotinamide adenine dinucleotide phosphate in the cytosol. 1-deoxy-D-xylulose reductoisomerase, reversible, encoded by 6666666.58844.peg.4035.
- 2-C-methyl-D-erythritol 4-phosphate + CTP + proton => 4-(cytidine 5-diphospho)-2-C-methyl-D-erythritol + Diphosphate in the cytosol. 2-C-methyl-D-erythritol 4-phosphate cytidylyltransferase (EC 2.7.7.60), encoded by 6666666.58844.peg.415.
- 4-(cytidine 5-diphospho)-2-C-methyl-D-erythritol + ATP => 2-phospho-4-(cytidine 5-diphospho)-2-C-methyl-D-erythritol + ADP + proton in the cytosol. 4-(cytidine 5-diphospho)-2-C-methyl-D-erythritol kinase (EC 2.7.1.148), encoded by 6666666.58844.peg.371.
- 2-phospho-4-(cytidine 5-diphospho)-2-C-methyl-D-erythritol => 2-C-methyl-D-erythritol 2,4-cyclodiphosphate + CMP in the cytosol. 2-C-methyl-D-erythritol 2,4-cyclodiphosphate synthase (EC 4.6.1.12), encoded by 6666666.58844.peg.416.
- 2-C-methyl-D-erythritol 2,4-cyclodiphosphate + Nicotinamide adenine dinucleotide - reduced => 1-hydroxy-2-methyl-2-(E)-butenyl 4-diphosphate + Water + Nicotinamide adenine dinucleotide in the cytosol. 2C-methyl-D-erythritol 2,4 cyclodiphosphate dehydratase, encoded by 6666666.58844.peg.4569.
- 1-hydroxy-2-methyl-2-(E)-butenyl 4-diphosphate + proton + Nicotinamide adenine dinucleotide - reduced => Dimethylallyl diphosphate + Water + Nicotinamide adenine dinucleotide in the cytosol. 1-hydroxy-2-methyl-2-(E)-butenyl 4-diphosphate reductase (dmpp) (EC 1.17.1.2), encoded by 6666666.58844.peg.4579.
- 1-hydroxy-2-methyl-2-(E)-butenyl 4-diphosphate + proton + Nicotinamide adenine dinucleotide phosphate - reduced <=> Dimethylallyl diphosphate + Water + Nicotinamide adenine dinucleotide phosphate in the cytosol. 4-hydroxy-3-methylbut-2-enyl diphosphate reductase (NADP), reversible, encoded by 6666666.58844.peg.4579.
- 1-hydroxy-2-methyl-2-(E)-butenyl 4-diphosphate + proton + Nicotinamide adenine dinucleotide - reduced => Water + Isopentenyl diphosphate + Nicotinamide adenine dinucleotide in the cytosol. 1-hydroxy-2-methyl-2-(E)-butenyl 4-diphosphate reductase (ipdp) (EC 1.17.1.2), encoded by 6666666.58844.peg.4579.
- 2-trans,6-trans,10-trans-geranylgeranyl diphosphate(3-) + Isopentenyl diphosphate => all-trans-Pentaprenyl diphosphate + Diphosphate in the cytosol. geranylgeranyltranstransferase (EC 2.5.1.81), encoded by 6666666.58844.peg.1865 or 6666666.58844.peg.1867.
- Isopentenyl diphosphate + all-trans-Pentaprenyl diphosphate => all-trans-Hexaprenyl diphosphate + Diphosphate in the cytosol. trans-pentaprenyltranstransferase (EC 2.5.1.-), encoded by 6666666.58844.peg.1865 or 6666666.58844.peg.1867.
- all-trans-Hexaprenyl diphosphate + Isopentenyl diphosphate => all-trans-Heptaprenyl diphosphate + Diphosphate in the cytosol. trans-hexaprenyltranstransferase (EC 2.5.1.-), encoded by 6666666.58844.peg.1867 and 6666666.58844.peg.1865.
- all-trans-Heptaprenyl diphosphate + Isopentenyl diphosphate => all-trans-Octaprenyl diphosphate + Diphosphate in the cytosol. all-trans-Heptaprenyltransferase, no gene assigned.
- 7 Isopentenyl diphosphate + trans,trans,cis-Geranylgeranyl diphosphate => 7 Diphosphate + Undecaprenyl diphosphate in the cytosol. di-trans,poly-cis-Decaprenyl-diphosphate:isopentenyl-diphosphate, encoded by 6666666.58844.peg.4037.
- 1-hydroxy-2-methyl-2-(E)-butenyl 4-diphosphate + proton + Nicotinamide adenine dinucleotide phosphate - reduced => Water + Isopentenyl diphosphate + Nicotinamide adenine dinucleotide phosphate in the cytosol. isopentenyl-diphosphateNAD(P)+ oxidoreductase, encoded by 6666666.58844.peg.4579.

Genes: 6666666.58844.peg.371, 6666666.58844.peg.4579, 6666666.58844.peg.4035, 6666666.58844.peg.4467, 6666666.58844.peg.1865, 6666666.58844.peg.1867, 6666666.58844.peg.4037, 6666666.58844.peg.4569, 6666666.58844.peg.416, 6666666.58844.peg.415

Subsystem: Terpenoid backbone biosynthesis